# Cardiolipin Biosynthesis CL(i-13:0/18:0/19:0/23:0) (SMP0697822)

Organism: Rattus norvegicus
Category: Metabolite Pathway / Metabolic
Propagated by homology from SMP0240068

## Summary
Cardiolipin (CL) is an important component of the inner mitochondrial membrane where it constitutes about 20% of the total lipid composition. It is essential for the optimal function of numerous enzymes that are involved in mitochondrial energy metabolism (Wikipedia). Cardiolipin biosynthesis occurs mainly in the mitochondria, but there also exists an alternative synthesis route for CDP-diacylglycerol that takes place in the endoplasmic reticulum. This second route may supplement this pathway. All membrane-localized enzymes are coloured dark green in the image. First, dihydroxyacetone phosphate (or glycerone phosphate) from glycolysis is used by the cytosolic enzyme glycerol-3-phosphate dehydrogenase [NAD(+)] to synthesize sn-glycerol 3-phosphate. Second, the mitochondrial outer membrane enzyme glycerol-3-phosphate acyltransferase esterifies an acyl-group to the sn-1 position of sn-glycerol 3-phosphate to form 1-acyl-sn-glycerol 3-phosphate (lysophosphatidic acid or LPA). Third, the enzyme 1-acyl-sn-glycerol-3-phosphate acyltransferase converts LPA into phosphatidic acid (PA or 1,2-diacyl-sn-glycerol 3-phosphate) by esterifying an acyl-group to the sn-2 position of the glycerol backbone. PA is then transferred to the inner mitochondrial membrane to continue cardiolipin synthesis. Fourth, magnesium-dependent phosphatidate cytidylyltransferase catalyzes the conversion of PA into CDP-diacylglycerol. Fifth, CDP-diacylglycerol--glycerol-3-phosphate 3-phosphatidyltransferase synthesizes phosphatidylglycerophosphate (PGP). Sixth, phosphatidylglycerophosphatase and protein-tyrosine phosphatase dephosphorylates PGP to form phosphatidylglycerol (PG). Last, cardiolipin synthase catalyzes the synthesis of cardiolipin by transferring a phosphatidyl group from a second CDP-diacylglycerol to PG. It requires a divalent metal cation cofactor.

## References
PMID 15057822, PMID 22673903, PMID 15489334, PMID 15632090